One subsystem of gimme_rna_output (diCenzo-GC/Tn-Core), a genome-scale metabolic model of an organism or community that the file does not name: 12 reactions and 10 genes.
The model file names no subsystems; reactions are grouped by the subsystem or pathway that their identifiers have in BiGG, VMH, KEGG or MetaCyc, so a group may be only a fragment of its pathway.

reaction | equation | compartment | EC | gene rule | PMID
GTP 7,8-8,9-dihydrolase | H2O + GTP → Formamidopyrimidine nucleoside triphosphate | cytosol | 3.5.4.16 | smc01005 | -
Formamidopyrimidine nucleoside triphosphate 7,8-8,9-dihydrolase | H2O + Formamidopyrimidine nucleoside triphosphate ⇌ H+ + 2,5-Diaminopyrimidine nucleoside triphosphate + Formate | cytosol | 3.5.4.16 | smc01005 | -
GTP 7,8-8,9-dihydrolase | 2,5-Diaminopyrimidine nucleoside triphosphate ⇌ 2,5-Diamino-6-(5'-triphosphoryl-3',4'-trihydroxy-2'-oxopentyl)- amino-4-oxopyrimidine | cytosol | 3.5.4.16 | smc01005 | -
2-Amino-4-hydroxy-6-(erythro-1,2,3-trihydroxypropyl) | 2,5-Diamino-6-(5'-triphosphoryl-3',4'-trihydroxy-2'-oxopentyl)- amino-4-oxopyrimidine → H2O + 7,8-Dihydroneopterin 3'-triphosphate | cytosol | 3.5.4.16 | smc01005 | -
2-Amino-4-hydroxy-6-(erythro-1,2,3-trihydroxypropyl) | 3 H2O + 7,8-Dihydroneopterin 3'-triphosphate → 3 H+ + 3 Phosphate + Dihydroneopterin | cytosol | 3.1.3.1 | smc01907 or smc03108 | -
2-Amino-4-hydroxy-6-(D-erythro-1,2,3-trihydroxypropyl)-7,8- | Dihydroneopterin ⇌ 6-hydroxymethyl dihydropterin + Glycolaldehyde | cytosol | 4.1.2.25 | smc00463 | -
2-Amino-4-hydroxy-6-hydroxymethyl-7,8-dihydropteridine:4- | ABEE + 6-hydroxymethyl dihydropterin ⇌ H2O + Dihydropteroate | cytosol | 2.5.1.15 | smc00462 | -
7,8-dihydropteroate:L-glutamate ligase (ADP-forming) | ATP + L-Glutamate + Dihydropteroate → H+ + ADP + Phosphate + Dihydrofolate | cytosol | 6.3.2.12, 6.3.2.17 | smc02763 and smc02763 | -
ATP:2-amino-4-hydroxy-6-hydroxymethyl-7,8-dihydropteridine | ATP + 6-hydroxymethyl dihydropterin ⇌ AMP + 2-Amino-4-hydroxy-6-hydroxymethyl-7-8-dihydropteridinediphosphate | cytosol | 2.7.6.3 | smc00465 | -
2-Amino-4-hydroxy-6-hydroxymethyl-7,8-dihydropteridine- | ABEE + 2-Amino-4-hydroxy-6-hydroxymethyl-7-8-dihydropteridinediphosphate → PPi + Dihydropteroate | cytosol | 2.5.1.15 | smc00462 | -
chorismate:L-glutamine aminotransferase | L-Glutamine + Chorismate ⇌ L-Glutamate + ADC | cytosol | 2.6.1.85 | smc04013 or smc02725 or smc02725 | -
4-amino-4-deoxychorismate pyruvate-lyase | ADC → H+ + Pyruvate + ABEE | cytosol | 4.1.3.38 | smc04014 | -

Subsystem: Folate biosynthesis